Cardiolipin Biosynthesis CL(22:5(4Z,7Z,10Z,13Z,16Z)/14:0/20:4(5Z,8Z,11Z,14Z)/18:1(9Z)) (SMP0229674)

Organism: Homo sapiens
Category: Metabolite Pathway / Metabolic

Description:
Cardiolipin (CL) is an important component of the inner mitochondrial membrane where it constitutes about 20% of the total lipid composition. It is essential for the optimal function of numerous enzymes that are involved in mitochondrial energy metabolism (Wikipedia). Cardiolipin biosynthesis occurs mainly in the mitochondria, but there also exists an alternative synthesis route for CDP-diacylglycerol that takes place in the endoplasmic reticulum. This second route may supplement this pathway. All membrane-localized enzymes are coloured dark green in the image. First, dihydroxyacetone phosphate (or glycerone phosphate) from glycolysis is used by the cytosolic enzyme glycerol-3-phosphate dehydrogenase [NAD(+)] to synthesize sn-glycerol 3-phosphate. Second, the mitochondrial outer membrane enzyme glycerol-3-phosphate acyltransferase esterifies an acyl-group to the sn-1 position of sn-glycerol 3-phosphate to form 1-acyl-sn-glycerol 3-phosphate (lysophosphatidic acid or LPA). Third, the enzyme 1-acyl-sn-glycerol-3-phosphate acyltransferase converts LPA into phosphatidic acid (PA or 1,2-diacyl-sn-glycerol 3-phosphate) by esterifying an acyl-group to the sn-2 position of the glycerol backbone. PA is then transferred to the inner mitochondrial membrane to continue cardiolipin synthesis. Fourth, magnesium-dependent phosphatidate cytidylyltransferase catalyzes the conversion of PA into CDP-diacylglycerol. Fifth, CDP-diacylglycerol--glycerol-3-phosphate 3-phosphatidyltransferase synthesizes phosphatidylglycerophosphate (PGP). Sixth, phosphatidylglycerophosphatase and protein-tyrosine phosphatase dephosphorylates PGP to form phosphatidylglycerol (PG). Last, cardiolipin synthase catalyzes the synthesis of cardiolipin by transferring a phosphatidyl group from a second CDP-diacylglycerol to PG. It requires a divalent metal cation cofactor.

Reactions among these elements:
1. Dihydroxyacetone phosphate + NADH => Glycerol 3-phosphate + NAD; catalyst: Glycerol-3-phosphate dehydrogenase [NAD(+)], cytoplasmic (GPD1)
2. Osbondoyl-CoA + Glycerol 3-phosphate => Coenzyme A + LysoPA(22:5(4Z,7Z,10Z,13Z,16Z)/0:0); catalyst: Glycerol-3-phosphate acyltransferase (GPAM)

Proteins:
Glycerol-3-phosphate dehydrogenase [NAD(+)], cytoplasmic (GPD1, P21695); 1-Acyl-sn-glycerol-3-phosphate acyltransferase epsilon (AGPAT5, Q9NUQ2); Phosphatidate cytidylyltransferase 2 (CDS2, O95674); CDP-diacylglycerol--glycerol-3-phosphate 3-phosphatidyltransferase, mitochondrial (PGS1, Q32NB8); Phosphatidylglycerophosphatase and protein-tyrosine phosphatase 1 (PTPMT1, Q8WUK0); Cardiolipin synthase (CRLS1, Q9UJA2); Glycerol-3-phosphate acyltransferase

Genes in the diagram:
GPAM

Metabolites:
CDP-DG(20:4(5Z,8Z,11Z,14Z)/18:1(9Z)); Coenzyme A; Cytidine monophosphate; Cytidine triphosphate; Dihydroxyacetone phosphate; Glycerol 3-phosphate; Hydrogen Ion; LysoPA(22:5(4Z,7Z,10Z,13Z,16Z)/0:0); NAD; NADH; Osbondoyl-CoA; PA(22:5(4Z,7Z,10Z,13Z,16Z)/14:0); PG(16:0/16:0); Phosphate; Pyrophosphate; Tetradecanoyl-CoA ; Water

References:
PMID 16678169, PMID 21173190, PMID 22409430, PMID 16460752, PMID 24549054, PMID 7772607, PMID 14702039, PMID 17974005